Galactose metabolism in Streptococcus pneumoniae GA62681
Subsystem of AGORA2 Streptococcus pneumoniae GA62681, a genome-scale metabolic model of Streptococcus pneumoniae GA62681, version 2.01. It holds 10 reactions and 13 genes.

- H2O + Lactose 6-phosphate <-> 6-Phospho-D-galactose + D-glucose in the cytosol. 6-phospho-beta-galactosidase (EC 3.2.1.85), no gene assigned.
- H2O + Lactose 6-phosphate <-> 6-Phospho-D-galactose + beta D-glucose in the cytosol. 6-phospho-beta-galactosidase (EC 3.2.1.85), encoded by CN36_RS08655. MetaNetX MNXR59466.
- 6-Phospho-D-galactose <-> D-Tagatose 6-phosphate in the cytosol. galactose-6-phosphate isomerase (EC 5.3.1.26), encoded by CN36_RS08690 or CN36_RS08685. MetaNetX MNXR55526.
- H2O + Lactose -> D-Galactose + D-glucose in the cytosol. b-galactosidase (EC 3.2.1.23), encoded by CN36_RS03780 or CN36_RS0102675. MetaNetX MNXR93705.
- ATP + D-Galactose -> ADP + D-galactopyranose 1-phosphate + H+ in the cytosol. Galactokinase (EC 2.7.1.6), encoded by CN36_RS11720. MetaNetX MNXR32659.
- D-galactopyranose 1-phosphate + H+ + UTP <-> Diphosphate + UDP-D-galactose(2-) in the cytosol. Galactose-1-Phosphate Uridylyltransferase (EC 2.7.7.10, 2.7.7.64), encoded by CN36_RS11715 or CN36_RS11620. Rhea 14212; KEGG R00502; MetaNetX MNXR100014.
- UDPglucose <-> UDP-D-galactose(2-) in the cytosol. UDPglucose 4-Epimerase (EC 5.1.3.2), encoded by CN36_RS11615 or CN36_RS10560 or CN36_RS11785. KEGG R00291; MetaNetX MNXR105057.
- D-galactopyranose 1-phosphate + UDPglucose <-> D-Glucose 1-phosphate + UDP-D-galactose(2-) in the cytosol. UDPglucose-Hexose-1-Phosphate Uridylyltransferase (EC 2.7.7.12), no gene assigned. KEGG R00955; MetaNetX MNXR105090.
- D-Glucose 1-phosphate + H+ + UTP <-> Diphosphate + UDPglucose in the cytosol. UTP-Glucose-1-Phosphate Uridylyltransferase (EC 2.7.7.9), encoded by CN36_RS13115. MetaNetX MNXR69105.
- D-Tagatose 1,6-biphosphate <-> Dihydroxyacetone phosphate + Glyceraldehyde 3-phosphate in the cytosol. Tagatose-bisphosphate aldolase (EC 4.1.2.40), encoded by CN36_RS08675. MetaNetX MNXR51075.